One subsystem of C_beijerinckii_791 (DriesClose/Validation-PaRMMoSaHN), a genome-scale metabolic model of an organism or community that the file does not name: 4 reactions and 3 genes.

1. L-Arabinose aldose-ketose-isomerase, EC 5.3.1.4
   L-Arabinose <-> L-Ribulose  (cytosol)
   Genes: HFBJIN_22715

2. L-Arabinose aldose-ketose-isomerase, EC 5.3.1.4
   beta-L-Arabinose <-> L-Ribulose  (cytosol)
   Genes: HFBJIN_22715

3. L-Arabinose aldose-ketose-isomerase, EC 5.3.1.4
   alpha-L-Arabinose <-> L-Ribulose  (cytosol)
   Genes: HFBJIN_22715

4. L-ribulose-5-phosphate 4-epimerase, EC 5.1.3.4
   L-ribulose-5-phosphate <-> D-Xylulose5-phosphate  (cytosol)
   Genes: HFBJIN_03010 or HFBJIN_22705

Genes: HFBJIN_22715, HFBJIN_03010, HFBJIN_22705

Subsystem: L-arabinose degradation I